Terpenoid backbone biosynthesis in Homo sapiens
Subsystem of MCF-7 (SysBioChalmers/EnzymeConstrained_humanModels), a genome-scale metabolic model of Homo sapiens. It holds 10 reactions and 8 genes.

1. (No1) (HMR_1573No1)
   acetoacetyl-CoA [mitochondria] + acetyl-CoA [mitochondria] + H2O [mitochondria] + 0.00666134 prot_Q01581 [extracellular] => CoA [mitochondria] + HMG-CoA [mitochondria]
   Genes: HMGCS1

2. (arm) (arm_HMR_6901)
   farnesyl-PP + 7 isopentenyl-pPP => pmet_HMR_6901  (cytosol)
   Genes: PDSS1 or PDSS2

3. (No1) (HMR_6903No1)
   4-hydroxybenzoate [mitochondria] + all-trans-decaprenyl-diphosphate [mitochondria] + 0.0366188 prot_Q96H96 [extracellular] => 3-decaprenyl-4-hydroxybenzoate [mitochondria] + PPi [mitochondria]
   Genes: COQ2

4. (No1) (HMR_6904No1)
   3-decaprenyl-4-hydroxybenzoate [mitochondria] + H+ [mitochondria] + NADPH [mitochondria] + O2 [mitochondria] + 1.17702e-05 prot_Q9Y2Z9 [extracellular] => 3,4-dihydroxy-5-all-trans-decaprenylbenzoate [mitochondria] + H2O [mitochondria] + NADP+ [mitochondria]
   Genes: COQ6

5. (No1) (HMR_6905No1)
   3,4-dihydroxy-5-all-trans-decaprenylbenzoate [mitochondria] + SAM [mitochondria] + 3.15657e-06 prot_Q9NZJ6 [extracellular] => 3-methoxy-4-hydroxy-5-all-trans-decaprenylbenzoate [mitochondria] + SAH [mitochondria]
   Genes: COQ3

6. HMR_6906, EC 4.1.1.-
   3-methoxy-4-hydroxy-5-all-trans-decaprenylbenzoate => 2-methoxy-6-(all-trans-decaprenyl)phenol + CO2  (mitochondria)

7. (No1) (HMR_6907No1)
   2-methoxy-6-(all-trans-decaprenyl)phenol [mitochondria] + 3 H+ [mitochondria] + NADPH [mitochondria] + O2 [mitochondria] + 1.17702e-05 prot_Q9Y2Z9 [extracellular] => 2-methoxy-6-all trans-decaprenyl-2-methoxy-1,4-benzoquinol [mitochondria] + H2O [mitochondria] + NADP+ [mitochondria]
   Genes: COQ6

8. (No1) (HMR_6908No1)
   2-methoxy-6-all trans-decaprenyl-2-methoxy-1,4-benzoquinol [mitochondria] + SAM [mitochondria] + 3.15657e-06 prot_Q5HYK3 [extracellular] => 6-methoxy-3-methyl-2-all-trans-decaprenyl-1,4-benzoquinol [mitochondria] + SAH [mitochondria]
   Genes: COQ5

9. (No1) (HMR_6909No1)
   6-methoxy-3-methyl-2-all-trans-decaprenyl-1,4-benzoquinol [mitochondria] + H+ [mitochondria] + NADPH [mitochondria] + O2 [mitochondria] + 1.17702e-05 prot_Q99807 [extracellular] => 3-demethylubiquinol-10 [mitochondria] + H2O [mitochondria] + NADP+ [mitochondria]
   Genes: COQ7

10. (No1) (HMR_6910No1)
   3-demethylubiquinol-10 [mitochondria] + SAM [mitochondria] + 3.15657e-06 prot_Q9NZJ6 [extracellular] => 2 H+ [mitochondria] + SAH [mitochondria] + ubiquinol [mitochondria]
   Genes: COQ3